Flavonoid, isoflavonoid, and polyphenol metabolism in Escherichia coli DEC4F
Subsystem of AGORA2 Escherichia coli DEC4F, a genome-scale metabolic model of Escherichia coli DEC4F, version 2.01. It holds 24 reactions and 21 genes.

reaction | equation | compartment | EC | gene rule | PMID
AMZMT: S-Adenosyl-L-methionine:zymosterol C-methyltransferase | S-Adenosyl-L-methionine + zymosterol ⇌ S-Adenosyl-L-homocysteine + Fecosterol + H+ | cytosol | - | BC56_RS09130 or WP_000816232.1 | -
CARTNLMT: S-Adenosyl-L-methionine: Cycloartenol Methyltransferase | S-Adenosyl-L-methionine + Cycloartenol ⇌ 24-Methylenecycloartanol + S-Adenosyl-L-homocysteine + H+ | cytosol | - | WP_000816232.1 or BC56_RS09130 | -
CCLYSMT: S-Adenosyl-L-methionine:cytochrome-c-L-lysine N6-methyltransferase | Protein N6,N6-dimethyl-L-lysine + S-Adenosyl-L-methionine ⇌ Protein N6,N6,N6-trimethyl-L-lysine + S-Adenosyl-L-homocysteine | cytosol | - | BC56_RS11740 | -
CLYSMT: S-Adenosyl-L-methionine:calmodulin-L-lysine N6-methyltransferase | S-Adenosyl-L-methionine + Calmodulin L-lysine ⇌ S-Adenosyl-L-homocysteine + Calmodulin N6-methyl-L-lysine + H+ | cytosol | - | BC56_RS11740 | -
MDHHTMT: S-adenosyl-L-methionine:16-methoxy-2,3-dihydro-3-hydroxytabersonine N-methyltransferase | 16-Methoxy-2,3-dihydro-3-hydroxytabersonine + S-Adenosyl-L-methionine ⇌ S-Adenosyl-L-homocysteine + Deacetoxyvindoline + H+ | cytosol | - | WP_000805473.1 or BC56_RS01075 | -
SMTHFMT: S-Adenosyl-L-methionine:5,7,4-trihydroxyflavone 4-O-methyltransferase | S-Adenosyl-L-methionine + Apigenin ⇌ Acacetin + S-Adenosyl-L-homocysteine + H+ | cytosol | - | WP_000098902.1 or BC56_RS14950 | -
HCCOAHCLT: hydroxycinnamoyl-CoA:anthocyanidin 3,5-diglucoside 5-O-glucoside-6-O-hydroxycinnamoyltransferase | Caffeoyl-CoA + Pelargonidin 3,5-di-beta-D-glucoside ⇌ CoA + H+ + Pelargonidin 3-glucoside 5-caffeoylglucoside | cytosol | - | BC56_RS04670 | -
HCCOAHCMLT: hydroxycinnamoyl-CoA:anthocyanidin 3,5-diglucoside 5-O-glucoside-6-O-hydroxycinnamoyltransferase | Caffeoyl-CoA + Delphinidin 3,5-diglucoside ⇌ CoA + Delphinidin 3-glucoside 5-caffoyl-glucoside + H+ | cytosol | - | BC56_RS04670 | -
HCCOAHCT: hydroxycinnamoyl-CoA:anthocyanidin 3,5-diglucoside 5-O-glucoside-6-O-hydroxycinnamoyltransferase | 4-coumaroyl-CoA(4-) + Pelargonidin 3,5-di-beta-D-glucoside ⇌ Pelargonidin 3-O-beta-D-glucoside 5-O-(6-coumaroyl-beta-D-glucoside) + CoA | cytosol | - | BC56_RS04670 | -
HCLCOAHCT: hydroxycinnamoyl-CoA:anthocyanidin 3,5-diglucoside 5-O-glucoside-6-O-hydroxycinnamoyltransferase | 4-coumaroyl-CoA(4-) + Delphinidin 3,5-diglucoside ⇌ Delphinidin 3-O-beta-D-glucoside 5-O-(6-coumaroyl-beta-D-glucoside) + CoA | cytosol | - | BC56_RS04670 | -
HCMLCOAHCLT: hydroxycinnamoyl-CoA:anthocyanidin 3,5-diglucoside 5-O-glucoside-6-O-hydroxycinnamoyltransferase | Caffeoyl-CoA + Cyanin ⇌ Cyanidin 3-glucoside 5-caffeoylglucoside + CoA + H+ | cytosol | - | BC56_RS04670 | -
HCMLCOAHCT: hydroxycinnamoyl-CoA:anthocyanidin 3,5-diglucoside 5-O-glucoside-6-O-hydroxycinnamoyltransferase | 4-coumaroyl-CoA(4-) + Cyanin ⇌ Cyanidin 3-O-beta-D-glucoside 5-O-(6-coumaroyl-beta-D-glucoside) + CoA | cytosol | - | BC56_RS04670 | -
KVTNHHL: Kievitone-hydrate hydro-lyase | Kievitone hydrate ⇌ H2O + Kievitone | cytosol | - | BC56_RS15670 | -
MBFRLAAH: 4-Methylumbelliferyl-acetate acylhydrolase | 4-Methylumbelliferyl acetate + H2O ⇌ Acetate + H+ + Hymecromone | cytosol | - | BC56_RS22930 or WP_000801803.1 | -
MCOAMT: Malonyl-CoA:anthranilate N-malonyltransferase | anthranilate + Malonyl-CoA ⇌ CoA + N-Malonylanthranilate | cytosol | - | BC56_RS00075 or WP_001186649.1 | -
MNDLTOR: (R)-mandelate:NAD+ 2-oxidoreductase | NAD+ + (R)-Mandelate ⇌ Benzoylformate + H+ + NADH | cytosol | - | WP_000799956.1 or BC56_RS06470 | -
OCL: Orsellinate carboxy-lyase | H+ + Orsellinate ⇌ CO2 + Orcinol | cytosol | - | WP_000863205.1 | -
QRCTNOR: quercetin:oxygen 2,3-oxidoreductase (decyclizing) | O2 + Quercetin ⇌ 2-Protocatechoylphloroglucinolcarboxylate + carbon monoxide | cytosol | - | WP_000639806.1 | -
RCTRNLOR: (R)-(+)-Citronellal:NAD+ Oxidoreductase | H2O + NAD+ + (R)-(+)-Citronellal ⇌ Citronellate + 2 H+ + NADH | cytosol | - | BC56_RS06470 or WP_000799956.1 | -
SCTRNLOR: (S)-(-)-Citronellal:NAD+ Oxidoreductase | H2O + NAD+ + (S)-3,7-Dimethyloct-6-enal ⇌ Citronellate + 2 H+ + NADH | cytosol | - | BC56_RS06470 or WP_000799956.1 | -
TMCOR: thiomorpholine-3-carboxylate:NADP+ 5,6-oxidoreductase | NADP+ + Thiomorpholine 3-carboxylate ⇌ 3,4-Dehydrothiomorpholine-3-carboxylate + H+ + NADPH | cytosol | - | WP_001028088.1 or BC56_RS20035 | -
TMRPNCOR: thiomorpholine-3-carboxylate:NAD+ 5,6-oxidoreductase | NAD+ + Thiomorpholine 3-carboxylate ⇌ 3,4-Dehydrothiomorpholine-3-carboxylate + H+ + NADH | cytosol | - | WP_001028088.1 or BC56_RS20035 | -
VXNTHNNI: violaxanthin-neoxanthin isomerase (epoxide-opening) | Violaxanthin ⇌ Neoxanthin | cytosol | - | BC56_RS21660 or BC56_RS01745 | -
VXTHNNXI: violaxanthin-neoxanthin isomerase (epoxide-opening) | 9-cis-Neoxanthin ⇌ 9-cis-Violaxanthin | cytosol | - | BC56_RS21660 or BC56_RS01745 | -

Genes: BC56_RS09130, WP_000816232.1, BC56_RS11740, BC56_RS04670, BC56_RS15670, BC56_RS22930, WP_000801803.1, BC56_RS00075, WP_001186649.1, WP_000805473.1, BC56_RS01075, WP_000799956.1, BC56_RS06470, WP_000863205.1, WP_000639806.1, WP_000098902.1, BC56_RS14950, WP_001028088.1, BC56_RS20035, BC56_RS21660, BC56_RS01745